One subsystem of Path2Models BMID000000141091, a genome-scale metabolic model of halophilic archaeon DL31: 3 reactions and 2 genes.
The model assigns no subsystems; reactions are grouped by the KEGG pathway of their KEGG reaction, so a group may be only a fragment of its pathway. Arrows are two-way because the pipeline did not curate directions.

1. farnesyl-diphosphate:farnesyl-diphosphate farnesyltransferase, EC 2.5.1.-, 2.5.1.103, 2.5.1.21, 2.5.1.96
   2 Farnesyl diphosphate ⇌ diphosphate(3-) + presqualene diphosphate  (intracellular)
   Genes: Halar_1461 or MetaCyc_GJDQ_750_MONOMER

2. presqualene-diphosphate diphosphate-lyase (reducing, squalene-forming), EC 1.3.1.-, 1.3.1.96, 2.5.1.21
   H(+) + presqualene diphosphate + NADPH ⇌ diphosphate(3-) + squalene + NADP(+)  (intracellular)
   Genes: Halar_1461 or MetaCyc_GJDQ_750_MONOMER

3. squalene,NADPH:oxygen oxidoreductase (2,3-epoxidizing), EC 1.14.13.132, 1.14.99.7
   H(+) + squalene + dioxygen + NADPH ⇌ (S)-2,3-epoxysqualene + H2O + NADP(+)  (intracellular)

Subsystem: Steroid biosynthesis